One subsystem of L_lactis_310 (DriesClose/Validation-PaRMMoSaHN), a genome-scale metabolic model of an organism or community that the file does not name: 5 reactions and 3 genes.

- CTP + L-Cysteine + 4-phosphopantothenate => PPi + 2 H+ + CMP + (R)-4'-Phosphopantothenoyl-L-cysteine in the cytosol. (R)-4'-Phosphopantothenate:L-cysteine ligase (EC 6.3.2.5), no gene assigned.
- H+ + (R)-4'-Phosphopantothenoyl-L-cysteine => CO2 + Phosphopantetheine in the cytosol. N-[(R)-4'-Phosphopantothenoyl]-L-cysteine carboxy-lyase (EC 4.1.1.36), encoded by MAHDIM_03215.
- ATP + Phosphopantetheine <=> PPi + Dephospho-CoA in the cytosol. ATP:pantetheine-4'-phosphate adenylyltransferase (EC 2.7.7.3), encoded by MAHDIM_12280.
- ATP + Dephospho-CoA => H+ + ADP + CoA in the cytosol. ATP:dephospho-CoA 3'-phosphotransferase (EC 2.7.1.24), encoded by MAHDIM_03745.
- ATP + L-Cysteine + 4-phosphopantothenate => PPi + 2 H+ + AMP + (R)-4'-Phosphopantothenoyl-L-cysteine in the cytosol. (R)-4'-Phosphopantothenate:L-cysteine ligase (EC 6.3.2.5), no gene assigned.

Subsystem: coenzyme A biosynthesis I (prokaryotic)